Transport reactions in Homo sapiens (part 13 of 19)
Subsystem of blankName (QuantitativeBiology/ai-hackathon-humangem), a genome-scale metabolic model of Homo sapiens. It holds 4157 reactions and 563 genes.

2696. MAR07273
   G00006 [cytosol] → G00006 [endoplasmic reticulum]

2697. MAR07766
   SAM [cytosol] ⇌ SAM [endoplasmic reticulum]

2698. MAR07768
   SAH [cytosol] ⇌ SAH [endoplasmic reticulum]

2699. MAR07772
   NAD+ [endoplasmic reticulum] → NAD+ [cytosol]

2700. MAR07776
   NADH [cytosol] → NADH [endoplasmic reticulum]

2701. MAR07778
   NADP+ [endoplasmic reticulum] → NADP+ [cytosol]

2702. MAR07780
   NADPH [cytosol] → NADPH [endoplasmic reticulum]

2703. MAR07784
   AMP [cytosol] ⇌ AMP [endoplasmic reticulum]

2704. MAR07789
   FADH2 [cytosol] → FADH2 [endoplasmic reticulum]

2705. MAR07791
   FAD [endoplasmic reticulum] → FAD [cytosol]

2706. MAR07929
   11-deoxycortisol [cytosol] ⇌ 11-deoxycortisol [endoplasmic reticulum]

2707. MAR07933
   11-deoxycorticosterone [cytosol] ⇌ 11-deoxycorticosterone [endoplasmic reticulum]

2708. MAR07947
   pregnenolone sulfate [cytosol] ⇌ pregnenolone sulfate [endoplasmic reticulum]

2709. MAR07953
   dehydroepiandrosterone [cytosol] ⇌ dehydroepiandrosterone [endoplasmic reticulum]

2710. MAR07956
   testosterone [cytosol] ⇌ testosterone [endoplasmic reticulum]

2711. MAR07960
   6beta-hydroxytestosterone [cytosol] ⇌ 6beta-hydroxytestosterone [endoplasmic reticulum]

2712. MAR07963
   estrone-glucuronide [cytosol] ⇌ estrone-glucuronide [endoplasmic reticulum]

2713. MAR07966
   androsterone-glucuronide [cytosol] ⇌ androsterone-glucuronide [endoplasmic reticulum]

2714. MAR07969
   estradiol-17beta [cytosol] ⇌ estradiol-17beta [endoplasmic reticulum]

2715. MAR07981
   etiocholan-3alpha-ol-17-one 3-glucuronide [cytosol] ⇌ etiocholan-3alpha-ol-17-one 3-glucuronide [endoplasmic reticulum]

2716. MAR07983
   estriol [cytosol] ⇌ estriol [endoplasmic reticulum]

2717. MAR07985
   16-glucuronide-estriol [cytosol] ⇌ 16-glucuronide-estriol [endoplasmic reticulum]

2718. MAR07988
   5-alpha-dihydrotestosterone [cytosol] ⇌ 5-alpha-dihydrotestosterone [endoplasmic reticulum]

2719. MAR07989
   5alpha-dihydrotestosterone-glucuronide [cytosol] ⇌ 5alpha-dihydrotestosterone-glucuronide [endoplasmic reticulum]

2720. MAR08030
   N6,N6,N6-trimethyl-L-lysine [endoplasmic reticulum] → N6,N6,N6-trimethyl-L-lysine [cytosol]

2721. Transport of N6, N6, N6-Trimethyl-L-Lysine, Diffusion
   N6,N6,N6-trimethyl-L-lysine [cytosol] ⇌ N6,N6,N6-trimethyl-L-lysine [extracellular]

2722. MAR08058
   ebastine [cytosol] ⇌ ebastine [endoplasmic reticulum]

2723. MAR08060
   hydroxylated-ebastine [cytosol] ⇌ hydroxylated-ebastine [endoplasmic reticulum]

2724. MAR08234
   sphingosine-1-phosphate [cytosol] ⇌ sphingosine-1-phosphate [endoplasmic reticulum]

2725. MAR08236
   sphingosine [cytosol] ⇌ sphingosine [endoplasmic reticulum]

2726. MAR08239
   sphinganine-1-phosphate [cytosol] ⇌ sphinganine-1-phosphate [endoplasmic reticulum]

2727. MAR08347
   L-gulono-1,4-lactone [cytosol] → L-gulono-1,4-lactone [endoplasmic reticulum]

2728. MAR08350
   D-glucurono-6,3-lactone [cytosol] ⇌ D-glucurono-6,3-lactone [endoplasmic reticulum]

2729. MAR08351
   L-gulonate [endoplasmic reticulum] → L-gulonate [cytosol]

2730. MAR08358
   acetaldehyde [cytosol] ⇌ acetaldehyde [endoplasmic reticulum]

2731. MAR08382
   glucosaminyl-acylphosphatidylinositol [cytosol] → glucosaminyl-acylphosphatidylinositol [endoplasmic reticulum]

2732. MAR08594
   androsterone [cytosol] ⇌ androsterone [endoplasmic reticulum]

2733. MAR08651
   carbamoyl-phosphate [cytosol] + Pi [cytosol] + PPi [cytosol] ⇌ carbamoyl-phosphate [endoplasmic reticulum] + Pi [endoplasmic reticulum] + PPi [endoplasmic reticulum]

2734. MAR08681
   corticosterone [cytosol] ⇌ corticosterone [endoplasmic reticulum]

2735. MAR08715
   retinoyl-glucuronide [endoplasmic reticulum] → retinoyl-glucuronide [cytosol]

2736. MAR08714
   retinoyl-glucuronide [cytosol] → retinoyl-glucuronide [extracellular]

2737. MAR08716
   13-cis-retinoate [cytosol] → 13-cis-retinoate [endoplasmic reticulum]

2738. MAR08719
   13-cis-retinoyl-glucuronide [endoplasmic reticulum] → 13-cis-retinoyl-glucuronide [cytosol]

2739. MAR08718
   13-cis-retinoyl-glucuronide [cytosol] → 13-cis-retinoyl-glucuronide [extracellular]

2740. MAR08851
   testosterone glucuronide [cytosol] ⇌ testosterone glucuronide [endoplasmic reticulum]

2741. MAR08855
   thromboxane A2 [cytosol] ⇌ thromboxane A2 [endoplasmic reticulum]

2742. MAR08906
   4-hydroxy-17beta-estradiol [cytosol] ⇌ 4-hydroxy-17beta-estradiol [endoplasmic reticulum]

2743. MAR08919
   mannose [endoplasmic reticulum] → mannose [cytosol]

2744. MAR08921
   methanol [cytosol] ⇌ methanol [endoplasmic reticulum]

2745. MAR09625
   1,2-diacylglycerol-LD-PE pool [endoplasmic reticulum] → 1,2-diacylglycerol-LD-PE pool [cytosol]

2746. MAR09627
   LacCer pool [endoplasmic reticulum] ⇌ LacCer pool [cytosol]

2747. MAR09640
   LacCer pool [cytosol] ⇌ LacCer pool [extracellular]

2748. MAR08202
   LacCer pool [cytosol] ⇌ LacCer pool [lysosome]

2749. MAR08145
   LacCer pool [cytosol] ⇌ LacCer pool [Golgi apparatus]

2750. MAR09628
   GSSG [endoplasmic reticulum] ⇌ GSSG [cytosol]

2751. Oxidized Glutathione Irreversible Active Transport (Rbc)
   ATP [cytosol] + GSSG [cytosol] + H2O [cytosol] → ADP [cytosol] + GSSG [extracellular] + H+ [cytosol] + Pi [cytosol]
   Evidence: PMID 21749716

2752. MAR09629
   gpi_sig [endoplasmic reticulum] ⇌ gpi_sig [cytosol]

2753. MAR09635
   gpi_sig [cytosol] ⇌ gpi_sig [extracellular]

2754. MAR09630
   m3gacpail_prot heparan sulfate [endoplasmic reticulum] ⇌ m3gacpail_prot heparan sulfate [cytosol]

2755. MAR09658
   m3gacpail_prot heparan sulfate [cytosol] ⇌ m3gacpail_prot heparan sulfate [extracellular]

2756. MAR09631
   mem2emgacpail_prot heparan sulfate [endoplasmic reticulum] ⇌ mem2emgacpail_prot heparan sulfate [cytosol]

2757. MAR09663
   mem2emgacpail_prot heparan sulfate [cytosol] ⇌ mem2emgacpail_prot heparan sulfate [extracellular]

2758. MAR09632
   dem2emgacpail_prot heparan sulfate [endoplasmic reticulum] ⇌ dem2emgacpail_prot heparan sulfate [cytosol]

2759. MAR09654
   dem2emgacpail_prot heparan sulfate [cytosol] ⇌ dem2emgacpail_prot heparan sulfate [extracellular]

2760. MAR09633
   dgpi_prot heparan sulfate [endoplasmic reticulum] ⇌ dgpi_prot heparan sulfate [cytosol]

2761. MAR09653
   dgpi_prot heparan sulfate [cytosol] ⇌ dgpi_prot heparan sulfate [extracellular]

2762. MAR09634
   ethanolamine-phosphate [endoplasmic reticulum] ⇌ ethanolamine-phosphate [cytosol]

2763. Transport of Ethanolamine Phosphate
   ethanolamine-phosphate [extracellular] ⇌ ethanolamine-phosphate [cytosol]

2764. MAR09716
   deoxycholoyl-CoA [endoplasmic reticulum] ⇌ deoxycholoyl-CoA [cytosol]

2765. MAR01836
   deoxycholoyl-CoA [cytosol] ⇌ deoxycholoyl-CoA [peroxisome]

2766. MAR09724
   phosphatidate-LD-PC pool [endoplasmic reticulum] → phosphatidate-LD-PC pool [cytosol]

2767. MAR09732
   glycophosphatidylinositol-(GPI)-anchored-protein-precursor [endoplasmic reticulum] ⇌ glycophosphatidylinositol-(GPI)-anchored-protein-precursor [cytosol]

2768. MAR09731
   glycophosphatidylinositol-(GPI)-anchored-protein-precursor [cytosol] ⇌ glycophosphatidylinositol-(GPI)-anchored-protein-precursor [extracellular]

2769. 10-Formyltetrahydrofolate Mitochondrial Transport via Diffusion
   10-formyl-THF [cytosol] ⇌ 10-formyl-THF [mitochondria]
   Evidence: PMID 11375437

2770. 5-Hydroxy-L-Tryptophan Secretion via Secretory Vesicle (ATP Driven), EC 1.13.11.52
   5-hydroxy-L-tryptophan [cytosol] + ATP [cytosol] + H2O [cytosol] → 5-hydroxy-L-tryptophan [extracellular] + ADP [cytosol] + H+ [cytosol] + Pi [cytosol]
   Genes: SLC18A1 or SLC18A2
   Evidence: PMID 12827358, 15383652

2771. Cholesterol Precursor Intracellular Transport
   provitamin D3 [endoplasmic reticulum] ⇌ provitamin D3 [cytosol]

2772. Transport of Cholesta-5, 7-Dien-3Beta-Ol, Active Transport, EC 3.1.1.4
   ATP [cytosol] + H2O [cytosol] + provitamin D3 [cytosol] → ADP [cytosol] + H+ [cytosol] + Pi [cytosol] + provitamin D3 [extracellular]

2773. Transport of Cholesta-5, 7-Dien-3Beta-Ol, Diffusion, EC 3.1.1.4
   provitamin D3 [cytosol] ⇌ provitamin D3 [extracellular]

2774. Acetyl Coenzyme A Transport
   acetyl-CoA [cytosol] ⇌ acetyl-CoA [endoplasmic reticulum]
   Genes: SLC33A1

2775. Fatty Acid Intracellular Transport
   (7Z,10Z,13Z,16Z)-docosatetraenoyl-CoA [cytosol] ⇌ (7Z,10Z,13Z,16Z)-docosatetraenoyl-CoA [peroxisome]

2776. Adrenaline Secretion via Secretory Vesicle (ATP Driven)
   adrenaline [cytosol] + ATP [cytosol] + H2O [cytosol] → ADP [cytosol] + adrenaline [extracellular] + H+ [cytosol] + Pi [cytosol]
   Genes: SLC18A1 or SLC18A2
   Evidence: PMID 12827358, 15383652

2777. V-Type ATPase, H+ Transporting, Lysosomal, EC 3.6.3.14
   ATP [cytosol] + H2O [cytosol] → ADP [cytosol] + H+ [lysosome] + Pi [cytosol]
   Genes: ((ATP6V0A4 and ATP6V0E1 and ATP6V0B and ATP6V0D2 and ATP6V0C) or (ATP6V0E1 and ATP6V0B and ATP6V0D2 and ATP6V0A2 and ATP6V0C) or (ATP6V0A4 and ATP6V0E1 and ATP6V0B and ATP6V0D1 and ATP6V0C) or (ATP6V0A1 and ATP6V0E1 and ATP6V0B and ATP6V0D2 and ATP6V0C) or (ATP6V0A1 and ATP6V0E1 and ATP6V0B and ATP6V0D1 and ATP6V0C) or (TCIRG1 and ATP6V0E1 and ATP6V0B and ATP6V0D1 and ATP6V0C) or (ATP6V0E1 and ATP6V0B and ATP6V0D1 and ATP6V0A2 and ATP6V0C) or (TCIRG1 and ATP6V0E1 and ATP6V0B and ATP6V0D2 and ATP6V0C)) and ((ATP6V1H and ATP6V1D and ATP6V1A and ATP6V1F and ATP6V1G1 and ATP6V1B2 and ATP6V1C1 and ATP6V1E2) or (ATP6V1H and ATP6V1D and ATP6V1A and ATP6V1B1 and ATP6V1F and ATP6V1G1 and ATP6V1C1 and ATP6V1E2) or (ATP6V1H and ATP6V1D and ATP6V1A and ATP6V1F and ATP6V1G1 and ATP6V1C2 and ATP6V1B2 and ATP6V1E2) or (ATP6V1H and ATP6V1D and ATP6V1A and ATP6V1F and ATP6V1E1 and ATP6V1G1 and ATP6V1B2 and ATP6V1C1) or (ATP6V1H and ATP6V1D and ATP6V1A and ATP6V1B1 and ATP6V1F and ATP6V1E1 and ATP6V1G1 and ATP6V1C1) or (ATP6V1H and ATP6V1D and ATP6V1A and ATP6V1F and ATP6V1B2 and ATP6V1C1 and ATP6V1G2 and ATP6V1E2) or (ATP6V1H and ATP6V1D and ATP6V1A and ATP6V1F and ATP6V1C2 and ATP6V1B2 and ATP6V1G2 and ATP6V1E2) or (ATP6V1H and ATP6V1D and ATP6V1A and ATP6V1F and ATP6V1E1 and ATP6V1B2 and ATP6V1C1 and ATP6V1G2) or (ATP6V1H and ATP6V1D and ATP6V1A and ATP6V1B1 and ATP6V1F and ATP6V1E1 and ATP6V1G3 and ATP6V1C1) or (ATP6V1H and ATP6V1D and ATP6V1A and ATP6V1F and ATP6V1C2 and ATP6V1B2 and ATP6V1G3 and ATP6V1E2) or (ATP6V1H and ATP6V1D and ATP6V1A and ATP6V1B1 and ATP6V1F and ATP6V1E1 and ATP6V1C2 and ATP6V1G2) or (ATP6V1H and ATP6V1D and ATP6V1A and ATP6V1B1 and ATP6V1F and ATP6V1C2 and ATP6V1G2 and ATP6V1E2) or (ATP6V1H and ATP6V1D and ATP6V1A and ATP6V1B1 and ATP6V1F and ATP6V1E1 and ATP6V1C1 and ATP6V1G2) or (ATP6V1H and ATP6V1D and ATP6V1A and ATP6V1F and ATP6V1B2 and ATP6V1G3 and ATP6V1C1 and ATP6V1E2) or (ATP6V1H and ATP6V1D and ATP6V1A and ATP6V1F and ATP6V1E1 and ATP6V1B2 and ATP6V1G3 and ATP6V1C1) or (ATP6V1H and ATP6V1D and ATP6V1A and ATP6V1B1 and ATP6V1F and ATP6V1C1 and ATP6V1G2 and ATP6V1E2) or (ATP6V1H and ATP6V1D and ATP6V1A and ATP6V1B1 and ATP6V1F and ATP6V1G3 and ATP6V1C1 and ATP6V1E2) or (ATP6V1H and ATP6V1D and ATP6V1A and ATP6V1F and ATP6V1E1 and ATP6V1C2 and ATP6V1B2 and ATP6V1G3) or (ATP6V1H and ATP6V1D and ATP6V1A and ATP6V1F and ATP6V1E1 and ATP6V1C2 and ATP6V1B2 and ATP6V1G2) or (ATP6V1H and ATP6V1D and ATP6V1A and ATP6V1B1 and ATP6V1F and ATP6V1E1 and ATP6V1C2 and ATP6V1G3) or (ATP6V1H and ATP6V1D and ATP6V1A and ATP6V1B1 and ATP6V1F and ATP6V1C2 and ATP6V1G3 and ATP6V1E2) or (ATP6V1H and ATP6V1D and ATP6V1A and ATP6V1B1 and ATP6V1F and ATP6V1G1 and ATP6V1C2 and ATP6V1E2) or (ATP6V1H and ATP6V1D and ATP6V1A and ATP6V1B1 and ATP6V1F and ATP6V1E1 and ATP6V1G1 and ATP6V1C2) or (ATP6V1H and ATP6V1D and ATP6V1A and ATP6V1F and ATP6V1E1 and ATP6V1G1 and ATP6V1C2 and ATP6V1B2))
   Evidence: PMID 10224039, 12628346

2778. Beta-Tocopherol (Vit. E) Transport
   Beta-Tocopherol [extracellular] → Beta-Tocopherol [cytosol]

2779. Benzoate Transport (Diffusion), EC 3.5.1.6
   benzoate [extracellular] ⇌ benzoate [cytosol]

2780. Benzene Transporter, Endoplasmic Reticulum
   benzoate [cytosol] ⇌ benzoate [endoplasmic reticulum]

2781. Intracellular Transport of Benzoate
   benzoate [cytosol] ⇌ benzoate [mitochondria]

2782. Intracellular Transport, EC 1.1.1.197
   CDP-diacylglycerol-LD-PI pool [cytosol] ⇌ CDP-diacylglycerol-LD-PI pool [mitochondria]

2783. Fatty Acid Intracellular Transport
   (7Z,10Z,13Z,16Z,19Z)-docosapentaenoyl-CoA [cytosol] ⇌ (7Z,10Z,13Z,16Z,19Z)-docosapentaenoyl-CoA [peroxisome]

2784. CO2 Nuclear Transport via Diffusion
   CO2 [nucleus] ⇌ CO2 [cytosol]

2785. Crmp Hs Transport, EC 2.7.7.15
   ceramide-1P pool [cytosol] ⇌ ceramide-1P pool [extracellular]
   Evidence: PMID 15585321

2786. Carnitine Transport Peroxisome to Mitochondria
   4,8-dimethylnonanoylcarnitine [peroxisome] ⇌ 4,8-dimethylnonanoylcarnitine [mitochondria]
   Evidence: PMID 12814641, 15464416

2787. Transport of Diacylglycerol, Endoplasmatic Reticulum, EC 3.5.4.4
   1,2-diacylglycerol-LD-TAG pool [endoplasmic reticulum] → 1,2-diacylglycerol-LD-TAG pool [cytosol]

2788. Dihydrofolate Reversible Mitochondrial Transport, EC 2.8.2.2
   dihydrofolate [cytosol] ⇌ dihydrofolate [mitochondria]
   Evidence: PMID 11375437

2789. Lipid, Flip-Flop Intracellular Transport, EC 6.3.2.17
   farnesyl-PP [peroxisome] ⇌ farnesyl-PP [cytosol]
   Evidence: PMID 12840657

2790. Transport of Farnesyl Diphosphate into the Endoplasmic Reticulum
   farnesyl-PP [cytosol] ⇌ farnesyl-PP [endoplasmic reticulum]
   Note: required for cholesterol synthesis in E.R.

2791. Lipid, Flip-Flop Intracellular Transport, EC 6.3.2.17
   farnesyl-PP [peroxisome] ⇌ farnesyl-PP [endoplasmic reticulum]
   Evidence: PMID 12121718, 12840657, 14713247

2792. Blood Group Intracellular Transport
   Ley Glycolipid [extracellular] ⇌ Ley Glycolipid [cytosol]

2793. Blood Group Intracellular Transport
   Ley Glycolipid [Golgi apparatus] ⇌ Ley Glycolipid [cytosol]

2794. Blood Group Intracellular Transport
   Leb Glycolipid [extracellular] ⇌ Leb Glycolipid [cytosol]

2795. Blood Group Intracellular Transport, EC 3.2.1.51
   Leb Glycolipid [Golgi apparatus] ⇌ Leb Glycolipid [cytosol]

2796. Transport of Galactosyl Glucosyl Ceramide, EC 3.2.1.23
   Galactosyl Glucosyl Ceramide [cytosol] ⇌ Galactosyl Glucosyl Ceramide [Golgi apparatus]

2797. Transport of Galactosyl Glucosyl Ceramide, EC 3.2.1.23
   Galactosyl Glucosyl Ceramide [cytosol] ⇌ Galactosyl Glucosyl Ceramide [lysosome]

2798. Transport of Guanosine-5'-Diphosphate, EC 2.1.2.10
   GDP [cytosol] ⇌ GDP [Golgi apparatus]

2799. Secretion of L-Glycerate, EC 1.2.3.5
   (S)-Glycerate [cytosol] → (S)-Glycerate [extracellular]
   Evidence: PMID 9604805

2800. Transport of Trans-Hexadec-2-Enoyl Coenzyme A
   (2E)-hexadecenoyl-CoA [cytosol] ⇌ (2E)-hexadecenoyl-CoA [peroxisome]

2801. H+/K+ Gastric/Non-Gastric P-ATPase And ABC ATPase, EC 3.6.3.10
   ATP [cytosol] + H2O [cytosol] + K+ [extracellular] + 2 Na+ [cytosol] → ADP [cytosol] + H+ [cytosol] + K+ [cytosol] + 2 Na+ [extracellular] + Pi [cytosol]
   Genes: ATP12A and ATP4B
   Evidence: PMID 2160952, 7900835

2802. Hydroxymethylglutaryl Coenzyme A Reversible Peroxisomal Transport
   HMG-CoA [cytosol] ⇌ HMG-CoA [peroxisome]
   Evidence: PMID 14713247

2803. 4-Hydroxyretinoic Acid Transport, Nuclear
   4-hydroxyretinoic acid [cytosol] ⇌ 4-hydroxyretinoic acid [nucleus]
   Evidence: PMID 1503811

2804. H Transporter, Endoplasmic Reticulum
   H+ [cytosol] ⇌ H+ [endoplasmic reticulum]

2805. H Transporter, Peroxisome
   H+ [cytosol] ⇌ H+ [peroxisome]

2806. Hypoxanthine Faciliated Transport from Lysosome
   hypoxanthine [lysosome] ⇌ hypoxanthine [cytosol]
   Genes: SLC29A3
   Evidence: PMID 12838422, 15701636, 2925670

2807. MAR04848
   hypoxanthine [cytosol] ⇌ hypoxanthine [extracellular]
   Genes: SLC29A2
   Evidence: PMID 12838422, 168203, 3728675, 8438778, 12006583, 14747464, 16595656, 17187757, 17279066, 6778226, 7479738, 7419607, 1260500

2808. MAR08754
   hypoxanthine [cytosol] → hypoxanthine [peroxisome]

2809. Transport of Inosine, Faciliated, Lysosomal
   inosine [lysosome] ⇌ inosine [cytosol]
   Genes: SLC29A3
   Evidence: PMID 12838422, 15701636, 2925670

2810. MAR04844, EC 2.3.1.85
   adenosine [cytosol] + inosine [extracellular] ⇌ adenosine [extracellular] + inosine [cytosol]
   Genes: FASN
   Evidence: PMID 1550832, 8438778

2811. MAR04845
   adenosine [extracellular] + Na+ [extracellular] → adenosine [cytosol] + Na+ [cytosol]
   Genes: SLC28A2 or SLC28A1 or SLC28A3
   Evidence: PMID 12856181, 10772724

2812. MAR05032
   adenosine [cytosol] ⇌ adenosine [extracellular]
   Genes: SLC29A1 or SLC29A4 or SLC29A2
   Evidence: PMID 12838422, 12006583, 14747464, 16595656, 17187757, 17279066, 7479738

2813. MAR06355
   adenosine [extracellular] + 2 Na+ [extracellular] → adenosine [cytosol] + 2 Na+ [cytosol]
   Genes: SLC28A3
   Evidence: PMID 12856181

2814. MAR05031
   adenosine [cytosol] ⇌ adenosine [mitochondria]
   Genes: SLC29A1
   Evidence: PMID 12838422, 12006583, 14747464, 16595656, 17187757, 17279066, 7479738

2815. MAR07714
   adenosine [cytosol] ⇌ adenosine [lysosome]
   Genes: SLC29A3

2816. Adenosine Transport Cnt3
   adenosine [extracellular] + H+ [extracellular] ⇌ adenosine [cytosol] + H+ [cytosol]
   Genes: SLC29A4 or SLC28A3

2817. MAR05042
   inosine [cytosol] ⇌ inosine [extracellular]
   Genes: SLC29A1 or SLC29A2
   Evidence: PMID 12838422, 12006583, 14747464, 16595656, 17187757, 17279066, 7479738

2818. MAR06353
   inosine [extracellular] + Na+ [extracellular] → inosine [cytosol] + Na+ [cytosol]
   Genes: SLC28A2 or SLC28A3
   Evidence: PMID 12856181, 10772724

2819. MAR08910
   inosine [cytosol] ⇌ inosine [mitochondria]
   Genes: SLC29A1

2820. Inosine Transport in via Proton Symport, Reversible
   H+ [extracellular] + inosine [extracellular] ⇌ H+ [cytosol] + inosine [cytosol]
   Genes: SLC28A3

2821. MAR06357
   inosine [extracellular] + 2 Na+ [extracellular] → inosine [cytosol] + 2 Na+ [cytosol]
   Genes: SLC28A3
   Evidence: PMID 12856181

2822. Isopentenyl Diphosphate Transport, Endoplasmatic Reticulum, EC 5.3.3.2
   isopentenyl-pPP [endoplasmic reticulum] ⇌ isopentenyl-pPP [cytosol]
   Evidence: PMID 11111079

2823. MAR03948
   isopentenyl-pPP [cytosol] ⇌ isopentenyl-pPP [peroxisome]

2824. Lactose Transport from Golgi to Extracellular (Via Vesicle), EC 1.14.13.9
   lactose [Golgi apparatus] → lactose [extracellular]

2825. Lysophosphatidylcholine Transport
   2-lysolecithin pool [extracellular] ⇌ 2-lysolecithin pool [cytosol]
   Evidence: PMID 9430701

2826. Monoacylglycerol 2 Transport, EC 1.2.1.5
   1-acylglycerol-3P pool [extracellular] ⇌ 1-acylglycerol-3P pool [cytosol]
   Evidence: PMID 10344773

2827. Sodium Transport (Uniport)
   Na+ [extracellular] ⇌ Na+ [cytosol]
   Genes: SCN1A or SCN2A or SCN3A or SCN4A or SCN5A or SCN7A or SCN8A or SCN9A or SCN10A or SCN11A or HCN1 or HCN4 or TPCN1 or TPCN2 or NALCN or (SCNN1A and SCNN1B and SCNN1G) or SCNN1D
   Evidence: PMID 10893432, 11024018, 11034615, 12679487, 12748858, 1372904, 15546855, 2490366, 7537337, 7789985, 8063771, 8559252, 8806637, 9341168, 22573384, 26772908

2828. Sodium/Ammonium Proton Antiporter
   Na+ [cytosol] + NH4+ [extracellular] ⇌ Na+ [extracellular] + NH4+ [cytosol]
   Genes: SLC9A3 or SLC9A1 or SLC9A2
   Evidence: PMID 10444453, 12845533, 2536298, 2581505, 7631746, 8199403, 8595899

2829. Transport of Ammonium ion via Proton Antiport, EC 2.7.4.6
   H+ [extracellular] + NH4+ [cytosol] ⇌ H+ [cytosol] + NH4+ [extracellular]
   Genes: RHAG or RHBG
   Evidence: PMID 10444453, 11024028, 12920597, 1417776, 14966114, 15284342, 8595899

2830. Transport of Ammonium ion, Nuclear
   NH4+ [cytosol] ⇌ NH4+ [nucleus]

2831. Transport of Ammonium ion, Peroxisomal, EC 2.7.4.6
   NH4+ [cytosol] ⇌ NH4+ [peroxisome]

2832. Fatty Acid Intracellular Transport
   octanoyl-CoA [cytosol] ⇌ octanoyl-CoA [peroxisome]

2833. 4-Oxo-Retinoic Acid Transport, Nuclear
   4-oxo-13-cis-retinoate [cytosol] ⇌ 4-oxo-13-cis-retinoate [nucleus]
   Evidence: PMID 1503811

2834. 13-Cis-4-Oxo-Retinoic Acid Transport, Nuclear
   13-cis-oxo-retinoate [cytosol] ⇌ 13-cis-oxo-retinoate [nucleus]
   Evidence: PMID 1503811

2835. Oxalate Transport Out of Peroxisome, EC 4.1.1.23
   oxalate [peroxisome] → oxalate [cytosol]
   Evidence: PMID 15240345

2836. Phosphatidate Scramblase
   phosphatidate-LD-TAG pool [cytosol] ⇌ phosphatidate-LD-TAG pool [endoplasmic reticulum]
   Evidence: PMID 10856717

2837. Phosphatidate Scramblase
   phosphatidate-LD-TAG pool [cytosol] ⇌ phosphatidate-LD-TAG pool [Golgi apparatus]
   Evidence: PMID 10856717

2838. Phosphatidate Transport, Nuclear
   phosphatidate-LD-TAG pool [cytosol] ⇌ phosphatidate-LD-TAG pool [nucleus]

2839. Phosphatidylcholine Flippase, EC 3.6.3.1
   ATP [cytosol] + H2O [cytosol] + PC-LD pool [mitochondria] → ADP [cytosol] + H+ [cytosol] + PC-LD pool [cytosol] + Pi [cytosol]
   Genes: ATP10A
   Evidence: PMID 10856717, 11353404

2840. MAR00476
   ATP [cytosol] + H2O [cytosol] + PC-LD pool [cytosol] → ADP [cytosol] + H+ [cytosol] + PC-LD pool [extracellular] + Pi [cytosol]
   Genes: ABCB4 or ABCA1
   Evidence: PMID 16858612

2841. MAR00734
   PC-LD pool [cytosol] ⇌ PC-LD pool [Golgi apparatus]

2842. Transport of Phosphatidylcholine
   PC-LD pool [cytosol] → PC-LD pool [extracellular]
   Note: https://books.google.se/books/about/Advanced_Nutrition_and_Human_Metabolism.html?id=6CBrPX8oIX8C Sareen S. Gropper, jack L. Smith, James L. Groff (2009) Wadaworth cengage learning, Advanced nutrition and human metabolism, 5th edition, page 142-148.

2843. Phosphatidylcholine Scramblase
   PC-LD pool [cytosol] ⇌ PC-LD pool [nucleus]

2844. Phosphate Transport, Endoplasmic Reticulum
   Pi [endoplasmic reticulum] ⇌ Pi [cytosol]
   Genes: SLC37A4
   Evidence: PMID 11879177

2845. Phosphate Transporter, Peroxisome, EC 2.4.1.198
   Pi [cytosol] ⇌ Pi [peroxisome]

2846. Transport of Pristanal, Peroxisomal
   2(S)-pristanal [peroxisome] ⇌ 2(S)-pristanal [cytosol]

2847. Transport of Pristanic Acid, Peroxisomal, EC 1.13.11.27
   (2S)-pristanic acid [peroxisome] ⇌ (2S)-pristanic acid [cytosol]

2848. Transport (ATP-Dependent) into Extracellular Space
   ATP [cytosol] + H2O [cytosol] + (2S)-pristanic acid [cytosol] → ADP [cytosol] + H+ [cytosol] + Pi [cytosol] + (2S)-pristanic acid [extracellular]
   Evidence: PMID 9831619, 5555776, 23104810

2849. Pyridoxamine 5'-Phosphate Transport via Diffusion, Mitochondrial
   pyridoxamine-phosphate [cytosol] ⇌ pyridoxamine-phosphate [mitochondria]
   Evidence: PMID 6263901, 7174673

2850. Pyridoxal 5'-Phosphate Transport via Diffusion, Mitochondrial
   pyridoxal-phosphate [cytosol] ⇌ pyridoxal-phosphate [mitochondria]
   Evidence: PMID 6263901, 7174673

2851. 13-Cis-Retinoic Acid Transport, Nuclear, EC 2.4.2.2
   13-cis-retinoate [cytosol] ⇌ 13-cis-retinoate [nucleus]
   Evidence: PMID 1503811

2852. Fatty Acid Retinol Efflux
   retinyl-ester [cytosol] → retinyl-ester [extracellular]
   Evidence: PMID 1503811

2853. Fatty Acid Retinol Efflux (9-Cis)
   Fatty Acid 9-Cis-Retinol [cytosol] → Fatty Acid 9-Cis-Retinol [extracellular]
   Evidence: PMID 1503811

2854. Ser/Thr Transport (from Golgi to Lysosome)
   Protein-Linked Serine Or Threonine Residue (O-Glycosylation Site) [Golgi apparatus] ⇌ Protein-Linked Serine Or Threonine Residue (O-Glycosylation Site) [lysosome]
   Evidence: PMID 10811962, 11161786

2855. Thiamine Triphosphate Transport in via Anion Antiport
   3 H2O [extracellular] + thiamin-PPP [cytosol] → 3 H2O [cytosol] + thiamin-PPP [extracellular]
   Genes: SLC19A1
   Evidence: PMID 10542220, 14770311

2856. Fatty Acid Intracellular Transport
   (5Z,8Z,11Z,14Z,17Z)-eicosapentaenoyl-CoA [cytosol] ⇌ (5Z,8Z,11Z,14Z,17Z)-eicosapentaenoyl-CoA [peroxisome]

2857. 27 Hydroxy Cholesterol Transport
   26-hydroxycholesterol [endoplasmic reticulum] ⇌ 26-hydroxycholesterol [mitochondria]

2858. Transport of 26-Hydroxycholesterol, Intracellular
   26-hydroxycholesterol [mitochondria] ⇌ 26-hydroxycholesterol [cytosol]

2859. Transport of 26-Hydroxycholesterol, Extracellular Space, within Lipoproteins
   26-hydroxycholesterol [cytosol] → 26-hydroxycholesterol [extracellular]
   Evidence: PMID 10998465

2860. Lipid, Flip-Flop Intracellular Transport
   5beta-cholestane-3alpha,7alpha-diol [cytosol] ⇌ 5beta-cholestane-3alpha,7alpha-diol [endoplasmic reticulum]
   Evidence: PMID 12840657

2861. Lipid, Flip-Flop Intracellular Transport
   7alpha,12alpha-dihydroxycholest-4-en-3-one [mitochondria] ⇌ 7alpha,12alpha-dihydroxycholest-4-en-3-one [endoplasmic reticulum]
   Evidence: PMID 12840657

2862. MAR01592
   7alpha,12alpha-dihydroxycholest-4-en-3-one [endoplasmic reticulum] + ATP [endoplasmic reticulum] + H2O [endoplasmic reticulum] → 7alpha,12alpha-dihydroxycholest-4-en-3-one [cytosol] + ADP [endoplasmic reticulum] + H+ [endoplasmic reticulum] + Pi [endoplasmic reticulum]
   Evidence: PMID 12543708

2863. MAR01593
   7alpha,12alpha-dihydroxycholest-4-en-3-one [cytosol] ⇌ 7alpha,12alpha-dihydroxycholest-4-en-3-one [endoplasmic reticulum]
   Evidence: PMID 12543708

2864. Transport of 7Alpha, 12Alpha-Dihydroxycholest-4-En-3-One, Active Transport
   7alpha,12alpha-dihydroxycholest-4-en-3-one [cytosol] + ATP [cytosol] + H2O [cytosol] → ADP [cytosol] + H+ [cytosol] + Pi [cytosol] + 7alpha,12alpha-dihydroxycholest-4-en-3-one [extracellular]
   Genes: ABCB11 or ABCC3 or ABCC11
   Evidence: PMID 19498215

2865. Cholesterol Ester Transporter
   cholesterol-ester pool [extracellular] ⇌ cholesterol-ester pool [cytosol]
   Evidence: PMID 12840657

2866. Cholesterol Ester Transporter
   Cholesterol Ester [extracellular] ⇌ Cholesterol Ester [cytosol]
   Evidence: PMID 12840657

2867. 24 Trihydroxy Cholesterol Transport, EC 6.2.1.7
   cholest-5-ene-3beta,7alpha,24(S)-triol [endoplasmic reticulum] ⇌ cholest-5-ene-3beta,7alpha,24(S)-triol [cytosol]

2868. 24 Trihydroxy Cholesterol Transport, EC 6.2.1.7
   cholest-5-ene-3beta,7alpha,24(S)-triol [cytosol] ⇌ cholest-5-ene-3beta,7alpha,24(S)-triol [extracellular]

2869. 25 Trihydroxy Cholesterol Transport, EC 6.2.1.7
   cholest-5-ene-3beta,7alpha,25-triol [endoplasmic reticulum] ⇌ cholest-5-ene-3beta,7alpha,25-triol [cytosol]

2870. 25 Trihydroxy Cholesterol Transport, EC 6.2.1.7
   cholest-5-ene-3beta,7alpha,25-triol [cytosol] ⇌ cholest-5-ene-3beta,7alpha,25-triol [extracellular]

2871. 27 Trihydroxy Cholesterol Transport
   cholest-5-ene-3beta,7alpha,27-triol [endoplasmic reticulum] ⇌ cholest-5-ene-3beta,7alpha,27-triol [cytosol]

2872. 27 Trihydroxy Cholesterol Transport
   cholest-5-ene-3beta,7alpha,27-triol [cytosol] ⇌ cholest-5-ene-3beta,7alpha,27-triol [extracellular]

2873. Transport Reaction
   arachidonate [lysosome] → arachidonate [endoplasmic reticulum]
   Evidence: PMID 11023036, 12739169, 12856180, 12883891, 1554704, 18021224, 4553030, 793184, 8725559, 8781017

2874. Transport Reaction
   palmitate [lysosome] → palmitate [endoplasmic reticulum]
   Evidence: PMID 11023036, 12739169, 12856180, 12883891, 1554704, 18021224, 4553030, 793184, 8725559, 8781017

2875. Solute Carrier Family 27 (Fatty Acid Transporter), Member 5 Tcdb:4.C.1.1.5 Tcdb:4.C.1.1.8
   stearidonic acid [lysosome] → stearidonic acid [endoplasmic reticulum]
   Genes: SLC27A5
   Evidence: PMID 11023036, 12739169, 12856180, 12883891, 1554704, 18021224, 4553030, 793184, 8725559, 8781017

2876. Vesicular Transport
   linoleate [lysosome] → linoleate [endoplasmic reticulum]
   Evidence: PMID 11023036, 12739169, 12856180, 12883891, 1554704, 18021224, 4553030, 793184, 8725559, 8781017

2877. Postulated Transport Reaction
   lanosterol [endoplasmic reticulum] → lanosterol [peroxisome]
   Evidence: PMID 11023036, 12739169, 12856180, 12883891, 1554704, 18021224, 4553030, 793184, 8725559, 8781017

2878. Postulated Transport Reaction
   choloyl-CoA [endoplasmic reticulum] ⇌ choloyl-CoA [cytosol]
   Evidence: PMID 10884298, 6469982

2879. Postulated Transport Reaction
   25(R)DHCA-CoA [endoplasmic reticulum] + ATP [endoplasmic reticulum] + H2O [endoplasmic reticulum] → 25(R)DHCA-CoA [peroxisome] + ADP [endoplasmic reticulum] + H+ [endoplasmic reticulum] + Pi [endoplasmic reticulum]
   Evidence: PMID 12543708, 17034878

2880. Vesicular Transport
   ATP [peroxisome] + H2O [peroxisome] + taurocholate [peroxisome] → ADP [peroxisome] + H+ [peroxisome] + Pi [peroxisome] + taurocholate [extracellular]
   Evidence: PMID 12663868, 14716480, 15209530, 15297262, 1599411, 17416343, 9068608

2881. Postulated Transport Reaction
   3alpha,7alpha-dihydroxy-5beta-cholest-24-enoyl-CoA [mitochondria] ⇌ 3alpha,7alpha-dihydroxy-5beta-cholest-24-enoyl-CoA [cytosol]
   Evidence: PMID 10884298, 6469982

2882. Vesicular Transport
   ATP [peroxisome] + H2O [peroxisome] + taurochenodeoxycholate [peroxisome] → ADP [peroxisome] + H+ [peroxisome] + Pi [peroxisome] + taurochenodeoxycholate [extracellular]
   Evidence: PMID 15297262, 17416343

2883. Vesicular Transport, EC 3.1.1.13
   gamma-linolenate [lysosome] → gamma-linolenate [endoplasmic reticulum]
   Evidence: PMID 11023036, 12739169, 12856180, 12883891, 1554704, 18021224, 4553030, 793184, 8725559, 8781017

2884. Vesicular Transport, EC 3.1.1.13
   oleate [lysosome] → oleate [endoplasmic reticulum]
   Evidence: PMID 11023036, 12739169, 12856180, 12883891, 1554704, 18021224, 4553030, 793184, 8725559, 8781017

2885. Vesicular Transport, EC 3.1.1.13
   palmitolate [lysosome] → palmitolate [endoplasmic reticulum]
   Evidence: PMID 11023036, 12739169, 12856180, 12883891, 1554704, 18021224, 4553030, 793184, 8725559, 8781017

2886. Vesicular Transport
   linolenate [lysosome] → linolenate [endoplasmic reticulum]
   Evidence: PMID 11023036, 12739169, 12856180, 12883891, 1554704, 18021224, 4553030, 793184, 8725559, 8781017

2887. Vesicular Transport
   dihomo-gamma-linolenate [lysosome] → dihomo-gamma-linolenate [endoplasmic reticulum]
   Evidence: PMID 11023036, 12739169, 12856180, 12883891, 1554704, 18021224, 4553030, 793184, 8725559, 8781017

2888. Free Diffusion, EC 4.2.1.1
   formaldehyde [extracellular] ⇌ formaldehyde [cytosol]
   Evidence: PMID 10938543, 11493685, 12713833, 12747791, 14640555, 17259996, 17504134, 17826101, 7011879, 7672338

2889. MAR08532
   formaldehyde [cytosol] ⇌ formaldehyde [mitochondria]

2890. MAR03867
   formaldehyde [cytosol] ⇌ formaldehyde [peroxisome]

2891. MAR08531
   formaldehyde [cytosol] ⇌ formaldehyde [lysosome]

2892. Facilitated Diffusion, EC 4.2.1.1
   Pi [cytosol] → Pi [extracellular]
   Genes: XPR1
   Evidence: PMID 10938543, 11493685, 12713833, 12747791, 14640555, 17259996, 17504134, 17826101, 7011879, 7672338

2893. Active Transport, EC 3.4.19.9
   thioredoxin [cytosol] → thioredoxin [mitochondria]
   Evidence: PMID 12930836, 16288981, 911815

2894. Postulated Transport Reaction, EC 2.3.1.86
   palmitoleoyl-CoA [cytosol] ⇌ palmitoleoyl-CoA [mitochondria]

2895. Utilized Transport, EC 1.8.1.9
   GSH [cytosol] → GSH [extracellular]
   Evidence: PMID 15845416

2896. ATP-Binding Cassette (ABC) Tcdb:3.A.1.211.1, EC 1.3.1.27
   ATP [cytosol] + H2O [cytosol] + Gm4-Pool [cytosol] → ADP [cytosol] + H+ [cytosol] + Pi [cytosol] + Gm4-Pool [extracellular]
   Genes: ABCA1
   Evidence: PMID 16858612

2897. Utilized Transport
   gamma-linolenoyl-CoA [cytosol] ⇌ gamma-linolenoyl-CoA [endoplasmic reticulum]
   Evidence: PMID 10049700, 10574970, 11389679, 11557028, 11564694, 12824232, 12930836, 14574404, 16288981, 911815

2898. Utilized Transport
   dihomo-gamma-linolenoyl-CoA [cytosol] ⇌ dihomo-gamma-linolenoyl-CoA [endoplasmic reticulum]
   Evidence: PMID 10049700, 10574970, 11389679, 11557028, 11564694, 12824232, 12930836, 14574404, 16288981, 911815

2899. Transport of Acetylcarnitine from Peroxisomes to Cytosol
   O-acetylcarnitine [peroxisome] ⇌ O-acetylcarnitine [cytosol]
   Genes: SLC25A20
   Evidence: PMID 10486279, 11257506

2900. O-Acetylcarnintine Transport into Mitochondria via Diffusion, EC 3.1.3.2
   O-acetylcarnitine [cytosol] ⇌ O-acetylcarnitine [mitochondria]
   Genes: SLC25A20
   Evidence: PMID 14598172, 977593

2901. Transport of O-Acetylcarnitine
   Na+ [cytosol] + O-acetylcarnitine [cytosol] ⇌ Na+ [extracellular] + O-acetylcarnitine [extracellular]
   Genes: SLC22A5

2902. Transport of Acetyl Carnitine
   O-acetylcarnitine [extracellular] ⇌ O-acetylcarnitine [cytosol]

2903. Transport of Dimethylnonanoylcarnitine from Peroxisomes to Cytosol
   4,8-dimethylnonanoylcarnitine [peroxisome] ⇌ 4,8-dimethylnonanoylcarnitine [cytosol]
   Genes: SLC25A20
   Evidence: PMID 11001805, 10486279, 11257506

2904. Transport of Docosapentenoylcoa into Peroxisomes.
   (4Z,7Z,10Z,13Z,16Z)-docosapentaenoyl-CoA [cytosol] + ATP [cytosol] + H2O [cytosol] → (4Z,7Z,10Z,13Z,16Z)-docosapentaenoyl-CoA [peroxisome] + ADP [cytosol] + H+ [cytosol] + Pi [cytosol]
   Genes: ABCD1 and ABCD2
   Evidence: PMID 18854420

2905. Transport of 13-Docosenoylcoa into Peroxisomes
   ATP [cytosol] + H2O [cytosol] + 13-Docosenoyl Coenzyme A [cytosol] → ADP [cytosol] + H+ [cytosol] + Pi [cytosol] + 13-Docosenoyl Coenzyme A [peroxisome]
   Genes: ABCD1 and ABCD2
   Evidence: PMID 18854420

2906. Transport of Behenoylcoa into Peroxisomes
   ATP [cytosol] + docosanoyl-CoA [cytosol] + H2O [cytosol] → ADP [cytosol] + docosanoyl-CoA [peroxisome] + H+ [cytosol] + Pi [cytosol]
   Genes: ABCD1 and ABCD2
   Evidence: PMID 18854420

2907. Transport of Nervonylcoa into Peroxisomes
   (15Z)-tetracosenoyl-CoA [cytosol] + ATP [cytosol] + H2O [cytosol] → (15Z)-tetracosenoyl-CoA [peroxisome] + ADP [cytosol] + H+ [cytosol] + Pi [cytosol]
   Genes: ABCD1 and ABCD2
   Evidence: PMID 18854420

2908. Transport of Phytanoylcoa from Cytosol to Peroxisomes.
   ATP [cytosol] + 2 H2O [cytosol] + 3(S)-Phytanoyl Coenzyme A [cytosol] → ADP [cytosol] + CoA [cytosol] + H+ [cytosol] + Pi [cytosol] + Dibenzo[A,L]Pyrene-11,12-Diol [peroxisome]
   Genes: ABCD3
   Evidence: PMID 24333844, 33500543

2909. Transport of Stearidonylcoa into Peroxisomes.
   (6Z,9Z,12Z,15Z)-octadecatetraenoyl-CoA [cytosol] + ATP [cytosol] + H2O [cytosol] → ADP [cytosol] + H+ [cytosol] + Pi [cytosol] + (6Z,9Z,12Z,15Z)-octadecatetraenoyl-CoA [peroxisome]
   Genes: ABCD1
   Evidence: PMID 17039367

2910. Transport of Alanylalanine by the Apical Pept1 Amino Acid Transporters
   H+ [extracellular] + D-alanyl-D-alanine [extracellular] → H+ [cytosol] + D-alanyl-D-alanine [cytosol]
   Genes: SLC15A1
   Evidence: PMID 7858848, 14965252, 14977407, 10330047

2911. Transport of L-Carnosine by the Apical Pept1 Amino Acid Transporters
   H+ [extracellular] + carnosine [extracellular] → carnosine [cytosol] + H+ [cytosol]
   Genes: SLC15A1
   Evidence: PMID 7858848, 14965252, 14977407, 10330047

2912. Transport of Carnosine
   carnosine [extracellular] ⇌ carnosine [cytosol]

2913. Transport of L-Carnosine by Hpt3 Or Hpt4 Peptide Transporter
   carnosine [lysosome] → carnosine [cytosol]
   Genes: SLC15A3 or SLC15A4
   Evidence: PMID 16289537, 12905028, 17681807

2914. Transport of Glycyl-Glycine by the Apical Pept1 Amino Acid Transporters
   Glycyl-Glycine [extracellular] → Glycyl-Glycine [cytosol]
   Genes: SLC15A1
   Evidence: PMID 7858848, 14965252, 14977407, 10330047

2915. Transport of Glycylphenylalanine by the Apical Pept1 Amino Acid Transporters
   H+ [extracellular] + Glycyl-Phenylalanine [extracellular] → H+ [cytosol] + Glycyl-Phenylalanine [cytosol]
   Genes: SLC15A1
   Evidence: PMID 7858848, 14965252, 14977407, 10330047

2916. Transport of Glycylsarcosine by the Apical Pept1 Amino Acid Transporters
   H+ [extracellular] + Glycylsarcosine [extracellular] → H+ [cytosol] + Glycylsarcosine [cytosol]
   Genes: SLC15A1
   Evidence: PMID 7858848, 14965252, 14977407, 10330047

2917. Transport of L-Histidine by Hpt3 Or Hpt4 Peptide Transporters
   H+ [lysosome] + histidine [lysosome] → H+ [cytosol] + histidine [cytosol]
   Genes: SLC15A3 or SLC15A4
   Evidence: PMID 16289537, 12905028, 17681807

2918. Transport of 5-HPETE into the Enterocytes
   2 5(S)-HPETE [cytosol] ⇌ 2 5(S)-HPETE [endoplasmic reticulum]
   Genes: FABP1
   Evidence: PMID 9555061, 18511927, 9054409, 9082452, 19019918
   Note: https://doi.org/doi:10.7282/T3VX0GPX

2919. Transport of Leucylglycine by the Apical Pept1 Amino Acid Transporters
   H+ [extracellular] + Leucyl-Glycine [extracellular] → H+ [cytosol] + Leucyl-Glycine [cytosol]
   Genes: SLC15A1
   Evidence: PMID 7858848, 14965252, 14977407, 10330047

2920. Efflux of Alpha-Tocopherol into the Lyphatics in Chylomicrons
   alpha-tocopherol [cytosol] + ATP [cytosol] + H2O [cytosol] → ADP [cytosol] + alpha-tocopherol [extracellular] + H+ [cytosol] + Pi [cytosol]
   Genes: ABCA1
   Evidence: PMID 15213020, 17320165

2921. Transport of 3Aib_D into Mitochondria
   D-3-amino-isobutanoate [cytosol] ⇌ D-3-amino-isobutanoate [mitochondria]
   Note: no transporter could be identified, so diffusion is assumed.

2922. Diffusion of S-Adenosyl-L-Homocysteine
   SAH [mitochondria] ⇌ SAH [cytosol]
   Evidence: PMID 8283303

2923. Transport of Q10
   ubiquinone [extracellular] ⇌ ubiquinone [cytosol]

2924. Transport of dATP into Mitochondria
   dATP [cytosol] → dATP [mitochondria]
   Evidence: PMID 16816105, 17403938

2925. Transport of Dihydroxyacetone Phosphate into Cytosol
   DHAP [mitochondria] → DHAP [cytosol]

2926. MAR04393
   DHAP [cytosol] ⇌ DHAP [peroxisome]
   Evidence: PMID 17045662

2927. Transport of Dihydroxyacetone Phosphate
   DHAP [extracellular] ⇌ DHAP [cytosol]

2928. Acid Phosphatase (FMN), Extracellular
   H2O + FMN → Pi + riboflavin  (extracellular)
   Genes: ALPI

2929. MAR06505
   riboflavin [cytosol] ⇌ riboflavin [extracellular]

2930. MAR08730
   ATP [cytosol] + H2O [cytosol] + riboflavin [extracellular] → ADP [cytosol] + H+ [cytosol] + Pi [cytosol] + riboflavin [cytosol]
   Genes: SLC52A3

2931. Secretion of Riboflavin
   ATP [cytosol] + H2O [cytosol] + riboflavin [cytosol] → ADP [cytosol] + H+ [cytosol] + Pi [cytosol] + riboflavin [extracellular]
   Genes: SLC52A1 or SLC52A2
   Evidence: PMID 21854757, 20463145, 8504119
   Note: https://doi.org/10.1258/000456306775141713 chapter 12, page 291-292